Organism: Saccharomyces cerevisiae
Category: Metabolite Pathway / Metabolic

Summary:
The biosynthesis of cardiolipin (CL) begins in the endoplasmic reticulum. Glycerone phosphate interacts with an NADPH resulting in the release of NADP and glycerol 3-phosphate. Glycerol 3-phosphate reacts with glycerol-3-phosphate O-acyltransferase resulting in the release of 1-acyl-sn-glycerol 3-phosphate (lysophosphatidic acid or LysoPA). The resulting compound reacts with an acyl-CoA via lysophosphatidate acyltransferase, resulting in the release of a phosphatidic acid (PA or 1,2-diacyl-sn-glycerol 3-phosphate). Phosphatidic acid is transported to the mitochondrial outer membrane. Once in, it gets transported into the mitochondrial inner membrane. The phosphatidic acid reacts with cytidine triphosphate through a phosphatidate cytidyltransferase resulting in the release of a CDP-diacylglycerol (CDP-DG). The resulting compound reacts with a glycerol 3-phosphate through a CDP-diacylglycerol-glycerol-3-phosphate 3-phosphatidyltransferase resulting in the release of cytidine monophosphate and phosphatidylglycerophosphate (PGP). PGP reacts with phosphatidylglycerophosphatase GEP4 resulting in the release of phosphatidylglycerol (PG). PG reacts with a CDP-DG through a cardiolipin synthase resulting in the release of CL and cytidine monophosphate. Cardiolipin remodelling begins with the removal of an acyl chain to form 1-monolysocardiolipin (1-MLCL) via the lipase Cld1p. This is followed by the enzyme Taz1p transferring an acyl chain from a phospholipid (e.g. phosphatidylcholine) to reform cardiolipin.

Reactions and transport:
1. Hydrogen Ion + Glycerone phosphate + NADPH => NADP + Glycerol 3-phosphate
2. (2E)-Hexadecenoyl-CoA + Glycerol 3-phosphate => Coenzyme A + 1-palmitoylglycerol 3-phosphate; catalyst: Glycerol-3-phosphate O-acyltransferase (GPT2, SCT1)
3. Palmityl-CoA + 1-palmitoylglycerol 3-phosphate => Coenzyme A + PA(14:1(9Z)/14:1(9Z)); catalyst: oleoyl-CoA: lysophosphatidate acyltransferase (LOA1, ALE1, TGL4, SLC1, TGL5)
4. Transport: PA(14:1(9Z)/14:1(9Z)) [Mitochondrial Outer Membrane] => PA(14:1(9Z)/14:1(9Z)) [Inner Membrane]; transporter: Ups1/Mdm35p heterodimer (UPS1, MDM35)
5. Transport: PA(14:1(9Z)/14:1(9Z)) [Endoplasmic Reticulum] => PA(14:1(9Z)/14:1(9Z)) [Mitochondrial Outer Membrane]; transporter: ERMES COMPLEX (MMM1, MDM12, MDM10, MDM34)
6. Cytidine triphosphate + Hydrogen Ion + PA(14:1(9Z)/14:1(9Z)) => CDP-DG(14:1(9Z)/14:1(9Z)) + Pyrophosphate; catalyst: Phosphatidate cytidylyltransferase (CDS1, TAM41); EC 2.7.7.41
7. CDP-DG(14:1(9Z)/14:1(9Z)) + Glycerol 3-phosphate => Cytidine monophosphate + PGP(16:0/16:0) + Hydrogen Ion; catalyst: CDP-diacylglycerol--glycerol-3-phosphate 3-phosphatidyltransferase (PGS1); EC 2.7.8.5
8. Water + PGP(16:0/16:0) => PG(16:0/16:0) + Phosphate; catalyst: Phosphatidylglycerophosphatase GEP4, mitochondrial (GEP4); EC 3.1.3.27
9. CDP-DG(15:0/23:1(11Z)) + PG(16:0/16:0) => Cytidine monophosphate + Hydrogen Ion + CL(14:1(9Z)/14:1(9Z)/15:0/23:1(11Z)); catalyst: Cardiolipin synthase (CMP-forming) (CRD1); EC 2.7.8.41
10. CL(14:1(9Z)/14:1(9Z)/15:0/23:1(11Z)) => CL(14:1(9Z)/14:1(9Z)/15:0/23:1(11Z)) (the change is not specified)
11. CL(14:1(9Z)/14:1(9Z)/15:0/23:1(11Z)) => 1-MLCL(0:0/14:1(9Z)/14:1(9Z)/15:0); catalyst: lipase Cldp1 (CENPK1137D_3078)
12. 1-MLCL(0:0/14:1(9Z)/14:1(9Z)/15:0) => 2-MLCL(14:1(9Z)/14:1(9Z)/15:0/0:0)
13. 2-MLCL(14:1(9Z)/14:1(9Z)/15:0/0:0) => 2-MLCL(14:1(9Z)/14:1(9Z)/15:0/0:0) (the change is not specified)
14. 2-MLCL(14:1(9Z)/14:1(9Z)/15:0/0:0) => CL(14:1(9Z)/14:1(9Z)/15:0/23:1(11Z)); catalyst: transacylase Taz1p (CENPK1137D_1833)

Proteins:
Glycerol-3-phosphate O-acyltransferase 2 (GPT2, P36148); Glycerol-3-phosphate O-acyltransferase 1 (SCT1, P32784); acyl-CoA:lyso-phospholipid acyltransferase (ALE1, Q08548); Probable 1-acyl-sn-glycerol-3-phosphate acyltransferase (SLC1, P33333); Lipase 4 (TGL4, P36165); Lysophosphatidic acid:oleoyl-CoA acyltransferase 1 (LOA1, Q06508); Lipase 5 (TGL5, Q12043); CDP-diacylglycerol--glycerol-3-phosphate 3-phosphatidyltransferase (PGS1, P25578); Phosphatidate cytidylyltransferase, mitochondrial (TAM41, P53230); Phosphatidylglycerophosphatase GEP4, mitochondrial (GEP4, P38812); Protein UPS1, mitochondrial (UPS1, Q05776); Mitochondrial distribution and morphology protein 34 (MDM34, P53083); Phosphatidate cytidylyltransferase (CDS1, P38221); Mitochondrial distribution and morphology protein 35 (MDM35, O60200); Maintenance of mitochondrial morphology protein 1 (MMM1, P41800); Mitochondrial distribution and morphology protein 10 (MDM10, P18409); Mitochondrial distribution and morphology protein 12 (MDM12, Q92328); Cardiolipin synthase (CMP-forming) (CRD1, Q07560); lipase Cldp1 (CENPK1137D_3078, N1P9W4); transacylase Taz1p (CENPK1137D_1833, N1NWI7)

Metabolites:
(2E)-Hexadecenoyl-CoA; 1-MLCL(0:0/14:1(9Z)/14:1(9Z)/15:0); 1-palmitoylglycerol 3-phosphate; 2-MLCL(14:1(9Z)/14:1(9Z)/15:0/0:0); CDP-DG(14:1(9Z)/14:1(9Z)); CDP-DG(15:0/23:1(11Z)); CL(14:1(9Z)/14:1(9Z)/15:0/23:1(11Z)); Coenzyme A; Cytidine monophosphate; Cytidine triphosphate; Glycerol 3-phosphate; Glycerone phosphate; Hydrogen Ion; NADP; NADPH; PA(14:1(9Z)/14:1(9Z)); PG(16:0/16:0); PGP(16:0/16:0); Palmityl-CoA; Phosphate; Pyrophosphate; Water

References:
PMID 8196651, PMID 7961476, PMID 15210723, PMID 7476212, PMID 8789261, PMID 9169874, PMID 11544256, PMID 8196765, PMID 24374639, PMID 7608137, PMID 1332308, PMID 8972579, PMID 8203164

Pathway: Cardiolipin Biosynthesis CL(14:1(9Z)/14:1(9Z)/15:0/23:1(11Z)) (SMP0009704, PW010562)